One subsystem of Path2Models BMID000000140472, a genome-scale metabolic model of Staphylococcus aureus (strain USA300 / TCH1516): 14 reactions and 18 genes.
The model assigns no subsystems; reactions are grouped by the KEGG pathway of their KEGG reaction, so a group may be only a fragment of its pathway. Arrows are two-way because the pipeline did not curate directions.

- CoA + acetoacetyl-CoA(4-) ⇌ 2 acetyl-CoA(4-) in the intracellular. Acetyl-CoA:acetyl-CoA C-acetyltransferase (EC 2.3.1.16, 2.3.1.9), encoded by USA300HOU_0375 or USA300HOU_0569.
- acetate + propionyl-CoA(4-) ⇌ acetyl-CoA(4-) + propionate in the intracellular. Acetyl-CoA:propanoate CoA-transferase (EC 2.8.3.1), encoded by USA300HOU_0244.
- H(+) + malonyl-CoA(5-) + ADP + phosphate ⇌ acetyl-CoA(4-) + ATP + bicarbonate in the intracellular. Acetyl-CoA:carbon-dioxide ligase (ADP-forming) (EC 6.4.1.2), encoded by USA300HOU_1528 or USA300HOU_1529 or USA300HOU_1606 or USA300HOU_1607 or USA300HOU_1686 or USA300HOU_1687.
- H(+) + ATP + propionate ⇌ diphosphate(3-) + propanoyl-AMP(1-) in the intracellular. ATP:propanoate adenylyltransferase (EC 2.8.3.1, 6.2.1.1, 6.2.1.17), encoded by USA300HOU_1722 or USA300HOU_2602.
- H(+) + AMP + propionyl-CoA(4-) ⇌ CoA + propanoyl-AMP(1-) in the intracellular. Propionyladenylate:CoA propionyltransferase (EC 6.2.1.1, 6.2.1.17), encoded by USA300HOU_1722 or USA300HOU_2602.
- ATP + propionate ⇌ propanoyl phosphate + ADP in the intracellular. ATP:propanoate phosphotransferase (EC 2.7.2.1, 2.7.2.15), encoded by USA300HOU_1698.
- CoA + propanoyl phosphate ⇌ propionyl-CoA(4-) + phosphate in the intracellular. propanoyl-CoA:phosphate propanoyltransferase (EC 2.3.1.8, 2.3.1.n10), encoded by USA300HOU_0581.
- formate + propionyl-CoA(4-) ⇌ CoA + 2-oxobutanoate in the intracellular. propanoyl-CoA:formate C-propanoyltransferase (EC 2.3.1.54), encoded by USA300HOU_0233.
- H(+) + NADH(2-) + 2-oxobutanoate ⇌ 2-hydroxybutyrate + NAD(+) in the intracellular. 2-Hydroxybutyrate:NAD+ oxidoreductase (EC 1.1.1.27), encoded by USA300HOU_0251.
- (S)-lactate + propionyl-CoA(4-) ⇌ lactoyl-CoA(4-) + propionate in the intracellular. lactoyl-CoA:propanoate CoA-transferase (EC 2.8.3.1), encoded by USA300HOU_0244.
- 3-oxopropanoate + L-glutamate ⇌ beta-alanine zwitterion + 2-oxoglutarate in the intracellular. beta-alanine:2-oxoglutarate aminotransferase (EC 2.6.1.19, 2.6.1.55), encoded by USA300HOU_2596.
- 3-oxopropanoate + L-alanine zwitterion ⇌ beta-alanine zwitterion + pyruvate in the intracellular. L-Alanine:3-oxopropanoate aminotransferase (EC 2.6.1.18), encoded by USA300HOU_2596.
- ADP + phosphate + succinyl-CoA(5-) ⇌ CoA + succinate(2-) + ATP in the intracellular. Succinate:CoA ligase (ADP-forming) (EC 6.2.1.4, 6.2.1.5), encoded by USA300HOU_1176 or USA300HOU_1177.
- H(+) + CoA + succinate(2-) + GTP ⇌ GDP(2-) + phosphate + succinyl-CoA(5-) in the intracellular. Succinate:CoA ligase (GDP-forming) (EC 6.2.1.4), encoded by USA300HOU_1176 or USA300HOU_1177.

Genes: USA300HOU_1176, USA300HOU_1177, USA300HOU_0375, USA300HOU_0569, USA300HOU_2596, USA300HOU_0244, USA300HOU_1528, USA300HOU_1529, USA300HOU_1606, USA300HOU_1607, USA300HOU_1686, USA300HOU_1687, USA300HOU_0581, USA300HOU_0233, USA300HOU_1722, USA300HOU_2602, USA300HOU_1698, USA300HOU_0251

Subsystem: Propanoate metabolism